Transport reactions in Homo sapiens (part 3 of 20)
Subsystem of model_modified (SysBioChalmers/EnzymeConstrained_humanModels), a genome-scale metabolic model of Homo sapiens. It holds 4246 reactions and 635 genes.

342. HMR_6228
   GSH [cytosol] + HCO3- [cytosol] + prostaglandin C1 [extracellular] ⇌ GSH [extracellular] + HCO3- [extracellular] + prostaglandin C1 [cytosol]
   Genes: SLCO2A1
   Evidence: PMID 11076394, 11076396, 14579113

343. HMR_6229
   GSH [cytosol] + HCO3- [cytosol] + prostaglandin C2 [extracellular] ⇌ GSH [extracellular] + HCO3- [extracellular] + prostaglandin C2 [cytosol]
   Genes: SLCO2A1
   Evidence: PMID 11076394, 11076396, 14579113

344. HMR_6230
   GSH [cytosol] + HCO3- [cytosol] + prostaglandin D1 [extracellular] ⇌ GSH [extracellular] + HCO3- [extracellular] + prostaglandin D1 [cytosol]
   Genes: SLCO2A1
   Evidence: PMID 11076394, 11076396, 14579113

345. HMR_6231
   GSH [cytosol] + HCO3- [cytosol] + prostaglandin D2 [extracellular] ⇌ GSH [extracellular] + HCO3- [extracellular] + prostaglandin D2 [cytosol]
   Genes: SLCO2A1
   Evidence: PMID 11076394, 11076396, 14579113

346. HMR_6232
   GSH [cytosol] + HCO3- [cytosol] + prostaglandin D3 [extracellular] ⇌ GSH [extracellular] + HCO3- [extracellular] + prostaglandin D3 [cytosol]
   Genes: SLCO2A1
   Evidence: PMID 11076394, 11076396, 14579113

347. HMR_6233
   GSH [cytosol] + HCO3- [cytosol] + prostaglandin E1 [extracellular] ⇌ GSH [extracellular] + HCO3- [extracellular] + prostaglandin E1 [cytosol]
   Genes: SLCO2A1
   Evidence: PMID 11076394, 11076396, 14579113

348. HMR_6234
   GSH [cytosol] + HCO3- [cytosol] + prostaglandin E3 [extracellular] ⇌ GSH [extracellular] + HCO3- [extracellular] + prostaglandin E3 [cytosol]
   Genes: SLCO2A1
   Evidence: PMID 11076394, 11076396, 14579113

349. HMR_6235
   GSH [cytosol] + HCO3- [cytosol] + prostaglandin F1alpha [extracellular] ⇌ GSH [extracellular] + HCO3- [extracellular] + prostaglandin F1alpha [cytosol]
   Genes: SLCO2A1
   Evidence: PMID 11076394, 11076396, 14579113

350. HMR_6236
   GSH [cytosol] + HCO3- [cytosol] + prostaglandin F2alpha [extracellular] ⇌ GSH [extracellular] + HCO3- [extracellular] + prostaglandin F2alpha [cytosol]
   Genes: SLCO2A1
   Evidence: PMID 11076394, 11076396, 14579113

351. HMR_6237
   GSH [cytosol] + HCO3- [cytosol] + prostaglandin F2beta [extracellular] ⇌ GSH [extracellular] + HCO3- [extracellular] + prostaglandin F2beta [cytosol]
   Genes: SLCO2A1
   Evidence: PMID 11076394, 11076396, 14579113

352. HMR_6238
   GSH [cytosol] + HCO3- [cytosol] + prostaglandin G2 [extracellular] ⇌ GSH [extracellular] + HCO3- [extracellular] + prostaglandin G2 [cytosol]
   Genes: SLCO2A1
   Evidence: PMID 11076394, 11076396, 14579113

353. HMR_6239
   GSH [cytosol] + HCO3- [cytosol] + prostaglandin H2 [extracellular] ⇌ GSH [extracellular] + HCO3- [extracellular] + prostaglandin H2 [cytosol]
   Genes: SLCO2A1
   Evidence: PMID 11076394, 11076396, 14579113

354. HMR_6240
   GSH [cytosol] + HCO3- [cytosol] + prostaglandin I2 [extracellular] ⇌ GSH [extracellular] + HCO3- [extracellular] + prostaglandin I2 [cytosol]
   Genes: SLCO2A1
   Evidence: PMID 11076394, 11076396, 14579113

355. Resistance-Nodulation-Cell Division (Rnd) Tcdb:2.A.60.1.2 (r2315)
   GSH [cytosol] + HCO3- [cytosol] + 10-HETE [extracellular] ⇌ 10-HETE [cytosol] + GSH [extracellular] + HCO3- [extracellular]
   Genes: SLCO2A1
   Evidence: PMID 11076394, 11076396, 14579113

356. Organic Anion Transporter 5 Utilized Transport (r2346)
   10-HETE [extracellular] ⇌ 10-HETE [cytosol]
   Genes: SLC22A10
   Evidence: PMID 11023036, 12739169, 12856180, 12883891, 1554704, 18021224, 4553030, 793184, 8725559, 8781017

357. Transport of W-Hydroxyl Arachidonic Acid, Active Transport (WHARACHDt)
   10-HETE [cytosol] + ATP [cytosol] + H2O [cytosol] → ADP [cytosol] + H+ [cytosol] + Pi [cytosol] + 10-HETE [extracellular]
   Evidence: PMID 24653705, 9831619, 5555776, 23104810

358. Resistance-Nodulation-Cell Division (Rnd) Tcdb:2.A.60.1.5 (r2236)
   glutathionyl-leukotriene C4 [cytosol] + HCO3- [cytosol] + 10-HETE [extracellular] → 10-HETE [cytosol] + glutathionyl-leukotriene C4 [extracellular] + HCO3- [extracellular]
   Genes: SLCO1B1
   Evidence: PMID 11076396, 14579113

359. Transport of W-Hydroxyl Arachidonic Acid, Diffusion (WHARACHDtd)
   10-HETE [cytosol] ⇌ 10-HETE [extracellular]

360. Resistance-Nodulation-Cell Division (Rnd) Tcdb:2.A.60.1.5 (r2237)
   HCO3- [cytosol] + S-glutathionyl-2-4-dinitrobenzene [cytosol] + 10-HETE [extracellular] → 10-HETE [cytosol] + HCO3- [extracellular] + S-glutathionyl-2-4-dinitrobenzene [extracellular]
   Genes: SLCO1B1
   Evidence: PMID 11076396, 14579113

361. HMR_6140
   HCO3- [cytosol] + LTD4 [extracellular] + S-glutathionyl-2-4-dinitrobenzene [cytosol] ⇌ HCO3- [extracellular] + LTD4 [cytosol] + S-glutathionyl-2-4-dinitrobenzene [extracellular]
   Genes: SLCO1B1
   Evidence: PMID 14579113, 11076396

362. HMR_6141
   HCO3- [cytosol] + LTD4 [extracellular] + S-glutathionyl-ethacrynic acid [cytosol] ⇌ HCO3- [extracellular] + LTD4 [cytosol] + S-glutathionyl-ethacrynic acid [extracellular]
   Genes: SLCO1B1
   Evidence: PMID 14579113, 11076396

363. HMR_6145
   glutathionyl-leukotriene C4 [cytosol] + HCO3- [cytosol] + thromboxane B2 [extracellular] ⇌ glutathionyl-leukotriene C4 [extracellular] + HCO3- [extracellular] + thromboxane B2 [cytosol]
   Genes: SLCO1B1
   Evidence: PMID 14579113, 11076396

364. HMR_6148
   glutathionyl-leukotriene C4 [cytosol] + HCO3- [cytosol] + leukotriene A4 [extracellular] ⇌ glutathionyl-leukotriene C4 [extracellular] + HCO3- [extracellular] + leukotriene A4 [cytosol]
   Genes: SLCO1B1
   Evidence: PMID 14579113, 11076396

365. HMR_6151
   glutathionyl-leukotriene C4 [cytosol] + HCO3- [cytosol] + leukotriene B4 [extracellular] ⇌ glutathionyl-leukotriene C4 [extracellular] + HCO3- [extracellular] + leukotriene B4 [cytosol]
   Genes: SLCO1B1
   Evidence: PMID 14579113, 11076396

366. HMR_6154
   glutathionyl-leukotriene C4 [cytosol] + HCO3- [cytosol] + leukotriene E4 [extracellular] ⇌ glutathionyl-leukotriene C4 [extracellular] + HCO3- [extracellular] + leukotriene E4 [cytosol]
   Genes: SLCO1B1
   Evidence: PMID 14579113, 11076396

367. HMR_6157
   glutathionyl-leukotriene C4 [cytosol] + HCO3- [cytosol] + leukotriene F4 [extracellular] ⇌ glutathionyl-leukotriene C4 [extracellular] + HCO3- [extracellular] + leukotriene F4 [cytosol]
   Genes: SLCO1B1
   Evidence: PMID 14579113, 11076396

368. HMR_6163
   glutathionyl-leukotriene C4 [cytosol] + HCO3- [cytosol] + prostaglandin A1 [extracellular] ⇌ glutathionyl-leukotriene C4 [extracellular] + HCO3- [extracellular] + prostaglandin A1 [cytosol]
   Genes: SLCO1B1
   Evidence: PMID 14579113, 11076396

369. HMR_6166
   glutathionyl-leukotriene C4 [cytosol] + HCO3- [cytosol] + prostaglandin A2 [extracellular] ⇌ glutathionyl-leukotriene C4 [extracellular] + HCO3- [extracellular] + prostaglandin A2 [cytosol]
   Genes: SLCO1B1
   Evidence: PMID 14579113, 11076396

370. HMR_6169
   glutathionyl-leukotriene C4 [cytosol] + HCO3- [cytosol] + prostaglandin B1 [extracellular] ⇌ glutathionyl-leukotriene C4 [extracellular] + HCO3- [extracellular] + prostaglandin B1 [cytosol]
   Genes: SLCO1B1
   Evidence: PMID 14579113, 11076396

371. HMR_6172
   glutathionyl-leukotriene C4 [cytosol] + HCO3- [cytosol] + prostaglandin B2 [extracellular] ⇌ glutathionyl-leukotriene C4 [extracellular] + HCO3- [extracellular] + prostaglandin B2 [cytosol]
   Genes: SLCO1B1
   Evidence: PMID 14579113, 11076396

372. HMR_6175
   glutathionyl-leukotriene C4 [cytosol] + HCO3- [cytosol] + prostaglandin C1 [extracellular] ⇌ glutathionyl-leukotriene C4 [extracellular] + HCO3- [extracellular] + prostaglandin C1 [cytosol]
   Genes: SLCO1B1
   Evidence: PMID 14579113, 11076396

373. HMR_6178
   glutathionyl-leukotriene C4 [cytosol] + HCO3- [cytosol] + prostaglandin C2 [extracellular] ⇌ glutathionyl-leukotriene C4 [extracellular] + HCO3- [extracellular] + prostaglandin C2 [cytosol]
   Genes: SLCO1B1
   Evidence: PMID 14579113, 11076396

374. HMR_6181
   glutathionyl-leukotriene C4 [cytosol] + HCO3- [cytosol] + prostaglandin D1 [extracellular] ⇌ glutathionyl-leukotriene C4 [extracellular] + HCO3- [extracellular] + prostaglandin D1 [cytosol]
   Genes: SLCO1B1
   Evidence: PMID 14579113, 11076396

375. HMR_6184
   glutathionyl-leukotriene C4 [cytosol] + HCO3- [cytosol] + prostaglandin D2 [extracellular] ⇌ glutathionyl-leukotriene C4 [extracellular] + HCO3- [extracellular] + prostaglandin D2 [cytosol]
   Genes: SLCO1B1
   Evidence: PMID 14579113, 11076396

376. HMR_6187
   glutathionyl-leukotriene C4 [cytosol] + HCO3- [cytosol] + prostaglandin D3 [extracellular] ⇌ glutathionyl-leukotriene C4 [extracellular] + HCO3- [extracellular] + prostaglandin D3 [cytosol]
   Genes: SLCO1B1
   Evidence: PMID 14579113, 11076396

377. HMR_6190
   glutathionyl-leukotriene C4 [cytosol] + HCO3- [cytosol] + prostaglandin E1 [extracellular] ⇌ glutathionyl-leukotriene C4 [extracellular] + HCO3- [extracellular] + prostaglandin E1 [cytosol]
   Genes: SLCO1B1
   Evidence: PMID 14579113, 11076396

378. HMR_6193
   glutathionyl-leukotriene C4 [cytosol] + HCO3- [cytosol] + prostaglandin E3 [extracellular] ⇌ glutathionyl-leukotriene C4 [extracellular] + HCO3- [extracellular] + prostaglandin E3 [cytosol]
   Genes: SLCO1B1
   Evidence: PMID 14579113, 11076396

379. HMR_6196
   glutathionyl-leukotriene C4 [cytosol] + HCO3- [cytosol] + prostaglandin F1alpha [extracellular] ⇌ glutathionyl-leukotriene C4 [extracellular] + HCO3- [extracellular] + prostaglandin F1alpha [cytosol]
   Genes: SLCO1B1
   Evidence: PMID 14579113, 11076396

380. HMR_6199
   glutathionyl-leukotriene C4 [cytosol] + HCO3- [cytosol] + prostaglandin F2alpha [extracellular] ⇌ glutathionyl-leukotriene C4 [extracellular] + HCO3- [extracellular] + prostaglandin F2alpha [cytosol]
   Genes: SLCO1B1
   Evidence: PMID 14579113, 11076396

381. HMR_6202
   glutathionyl-leukotriene C4 [cytosol] + HCO3- [cytosol] + prostaglandin F2beta [extracellular] ⇌ glutathionyl-leukotriene C4 [extracellular] + HCO3- [extracellular] + prostaglandin F2beta [cytosol]
   Genes: SLCO1B1
   Evidence: PMID 14579113, 11076396

382. HMR_6205
   glutathionyl-leukotriene C4 [cytosol] + HCO3- [cytosol] + prostaglandin G2 [extracellular] ⇌ glutathionyl-leukotriene C4 [extracellular] + HCO3- [extracellular] + prostaglandin G2 [cytosol]
   Genes: SLCO1B1
   Evidence: PMID 14579113, 11076396

383. HMR_6208
   glutathionyl-leukotriene C4 [cytosol] + HCO3- [cytosol] + prostaglandin H2 [extracellular] ⇌ glutathionyl-leukotriene C4 [extracellular] + HCO3- [extracellular] + prostaglandin H2 [cytosol]
   Genes: SLCO1B1
   Evidence: PMID 14579113, 11076396

384. HMR_6211
   glutathionyl-leukotriene C4 [cytosol] + HCO3- [cytosol] + prostaglandin I2 [extracellular] ⇌ glutathionyl-leukotriene C4 [extracellular] + HCO3- [extracellular] + prostaglandin I2 [cytosol]
   Genes: SLCO1B1
   Evidence: PMID 14579113, 11076396

385. HMR_6146
   HCO3- [cytosol] + S-glutathionyl-2-4-dinitrobenzene [cytosol] + thromboxane B2 [extracellular] ⇌ HCO3- [extracellular] + S-glutathionyl-2-4-dinitrobenzene [extracellular] + thromboxane B2 [cytosol]
   Genes: SLCO1B1
   Evidence: PMID 14579113, 11076396

386. HMR_6147
   HCO3- [cytosol] + S-glutathionyl-ethacrynic acid [cytosol] + thromboxane B2 [extracellular] ⇌ HCO3- [extracellular] + S-glutathionyl-ethacrynic acid [extracellular] + thromboxane B2 [cytosol]
   Genes: SLCO1B1
   Evidence: PMID 14579113, 11076396

387. HMR_6149
   HCO3- [cytosol] + leukotriene A4 [extracellular] + S-glutathionyl-2-4-dinitrobenzene [cytosol] ⇌ HCO3- [extracellular] + leukotriene A4 [cytosol] + S-glutathionyl-2-4-dinitrobenzene [extracellular]
   Genes: SLCO1B1
   Evidence: PMID 14579113, 11076396

388. HMR_6150
   HCO3- [cytosol] + leukotriene A4 [extracellular] + S-glutathionyl-ethacrynic acid [cytosol] ⇌ HCO3- [extracellular] + leukotriene A4 [cytosol] + S-glutathionyl-ethacrynic acid [extracellular]
   Genes: SLCO1B1
   Evidence: PMID 14579113, 11076396

389. HMR_6152
   HCO3- [cytosol] + leukotriene B4 [extracellular] + S-glutathionyl-2-4-dinitrobenzene [cytosol] ⇌ HCO3- [extracellular] + leukotriene B4 [cytosol] + S-glutathionyl-2-4-dinitrobenzene [extracellular]
   Genes: SLCO1B1
   Evidence: PMID 14579113, 11076396

390. HMR_6153
   HCO3- [cytosol] + leukotriene B4 [extracellular] + S-glutathionyl-ethacrynic acid [cytosol] ⇌ HCO3- [extracellular] + leukotriene B4 [cytosol] + S-glutathionyl-ethacrynic acid [extracellular]
   Genes: SLCO1B1
   Evidence: PMID 14579113, 11076396

391. HMR_6155
   HCO3- [cytosol] + leukotriene E4 [extracellular] + S-glutathionyl-2-4-dinitrobenzene [cytosol] ⇌ HCO3- [extracellular] + leukotriene E4 [cytosol] + S-glutathionyl-2-4-dinitrobenzene [extracellular]
   Genes: SLCO1B1
   Evidence: PMID 14579113, 11076396

392. HMR_6156
   HCO3- [cytosol] + leukotriene E4 [extracellular] + S-glutathionyl-ethacrynic acid [cytosol] ⇌ HCO3- [extracellular] + leukotriene E4 [cytosol] + S-glutathionyl-ethacrynic acid [extracellular]
   Genes: SLCO1B1
   Evidence: PMID 14579113, 11076396

393. HMR_6158
   HCO3- [cytosol] + leukotriene F4 [extracellular] + S-glutathionyl-2-4-dinitrobenzene [cytosol] ⇌ HCO3- [extracellular] + leukotriene F4 [cytosol] + S-glutathionyl-2-4-dinitrobenzene [extracellular]
   Genes: SLCO1B1
   Evidence: PMID 14579113, 11076396

394. HMR_6159
   HCO3- [cytosol] + leukotriene F4 [extracellular] + S-glutathionyl-ethacrynic acid [cytosol] ⇌ HCO3- [extracellular] + leukotriene F4 [cytosol] + S-glutathionyl-ethacrynic acid [extracellular]
   Genes: SLCO1B1
   Evidence: PMID 14579113, 11076396

395. HMR_6164
   HCO3- [cytosol] + prostaglandin A1 [extracellular] + S-glutathionyl-2-4-dinitrobenzene [cytosol] ⇌ HCO3- [extracellular] + prostaglandin A1 [cytosol] + S-glutathionyl-2-4-dinitrobenzene [extracellular]
   Genes: SLCO1B1
   Evidence: PMID 14579113, 11076396

396. HMR_6165
   HCO3- [cytosol] + prostaglandin A1 [extracellular] + S-glutathionyl-ethacrynic acid [cytosol] ⇌ HCO3- [extracellular] + prostaglandin A1 [cytosol] + S-glutathionyl-ethacrynic acid [extracellular]
   Genes: SLCO1B1
   Evidence: PMID 14579113, 11076396

397. HMR_6167
   HCO3- [cytosol] + prostaglandin A2 [extracellular] + S-glutathionyl-2-4-dinitrobenzene [cytosol] ⇌ HCO3- [extracellular] + prostaglandin A2 [cytosol] + S-glutathionyl-2-4-dinitrobenzene [extracellular]
   Genes: SLCO1B1
   Evidence: PMID 14579113, 11076396

398. HMR_6168
   HCO3- [cytosol] + prostaglandin A2 [extracellular] + S-glutathionyl-ethacrynic acid [cytosol] ⇌ HCO3- [extracellular] + prostaglandin A2 [cytosol] + S-glutathionyl-ethacrynic acid [extracellular]
   Genes: SLCO1B1
   Evidence: PMID 14579113, 11076396

399. HMR_6170
   HCO3- [cytosol] + prostaglandin B1 [extracellular] + S-glutathionyl-2-4-dinitrobenzene [cytosol] ⇌ HCO3- [extracellular] + prostaglandin B1 [cytosol] + S-glutathionyl-2-4-dinitrobenzene [extracellular]
   Genes: SLCO1B1
   Evidence: PMID 14579113, 11076396

400. HMR_6171
   HCO3- [cytosol] + prostaglandin B1 [extracellular] + S-glutathionyl-ethacrynic acid [cytosol] ⇌ HCO3- [extracellular] + prostaglandin B1 [cytosol] + S-glutathionyl-ethacrynic acid [extracellular]
   Genes: SLCO1B1
   Evidence: PMID 14579113, 11076396

401. HMR_6173
   HCO3- [cytosol] + prostaglandin B2 [extracellular] + S-glutathionyl-2-4-dinitrobenzene [cytosol] ⇌ HCO3- [extracellular] + prostaglandin B2 [cytosol] + S-glutathionyl-2-4-dinitrobenzene [extracellular]
   Genes: SLCO1B1
   Evidence: PMID 14579113, 11076396

402. HMR_6174
   HCO3- [cytosol] + prostaglandin B2 [extracellular] + S-glutathionyl-ethacrynic acid [cytosol] ⇌ HCO3- [extracellular] + prostaglandin B2 [cytosol] + S-glutathionyl-ethacrynic acid [extracellular]
   Genes: SLCO1B1
   Evidence: PMID 14579113, 11076396

403. HMR_6176
   HCO3- [cytosol] + prostaglandin C1 [extracellular] + S-glutathionyl-2-4-dinitrobenzene [cytosol] ⇌ HCO3- [extracellular] + prostaglandin C1 [cytosol] + S-glutathionyl-2-4-dinitrobenzene [extracellular]
   Genes: SLCO1B1
   Evidence: PMID 14579113, 11076396

404. HMR_6177
   HCO3- [cytosol] + prostaglandin C1 [extracellular] + S-glutathionyl-ethacrynic acid [cytosol] ⇌ HCO3- [extracellular] + prostaglandin C1 [cytosol] + S-glutathionyl-ethacrynic acid [extracellular]
   Genes: SLCO1B1
   Evidence: PMID 14579113, 11076396

405. HMR_6179
   HCO3- [cytosol] + prostaglandin C2 [extracellular] + S-glutathionyl-2-4-dinitrobenzene [cytosol] ⇌ HCO3- [extracellular] + prostaglandin C2 [cytosol] + S-glutathionyl-2-4-dinitrobenzene [extracellular]
   Genes: SLCO1B1
   Evidence: PMID 14579113, 11076396

406. HMR_6180
   HCO3- [cytosol] + prostaglandin C2 [extracellular] + S-glutathionyl-ethacrynic acid [cytosol] ⇌ HCO3- [extracellular] + prostaglandin C2 [cytosol] + S-glutathionyl-ethacrynic acid [extracellular]
   Genes: SLCO1B1
   Evidence: PMID 14579113, 11076396

407. HMR_6182
   HCO3- [cytosol] + prostaglandin D1 [extracellular] + S-glutathionyl-2-4-dinitrobenzene [cytosol] ⇌ HCO3- [extracellular] + prostaglandin D1 [cytosol] + S-glutathionyl-2-4-dinitrobenzene [extracellular]
   Genes: SLCO1B1
   Evidence: PMID 14579113, 11076396

408. HMR_6183
   HCO3- [cytosol] + prostaglandin D1 [extracellular] + S-glutathionyl-ethacrynic acid [cytosol] ⇌ HCO3- [extracellular] + prostaglandin D1 [cytosol] + S-glutathionyl-ethacrynic acid [extracellular]
   Genes: SLCO1B1
   Evidence: PMID 14579113, 11076396

409. HMR_6185
   HCO3- [cytosol] + prostaglandin D2 [extracellular] + S-glutathionyl-2-4-dinitrobenzene [cytosol] ⇌ HCO3- [extracellular] + prostaglandin D2 [cytosol] + S-glutathionyl-2-4-dinitrobenzene [extracellular]
   Genes: SLCO1B1
   Evidence: PMID 14579113, 11076396

410. HMR_6186
   HCO3- [cytosol] + prostaglandin D2 [extracellular] + S-glutathionyl-ethacrynic acid [cytosol] ⇌ HCO3- [extracellular] + prostaglandin D2 [cytosol] + S-glutathionyl-ethacrynic acid [extracellular]
   Genes: SLCO1B1
   Evidence: PMID 14579113, 11076396

411. HMR_6188
   HCO3- [cytosol] + prostaglandin D3 [extracellular] + S-glutathionyl-2-4-dinitrobenzene [cytosol] ⇌ HCO3- [extracellular] + prostaglandin D3 [cytosol] + S-glutathionyl-2-4-dinitrobenzene [extracellular]
   Genes: SLCO1B1
   Evidence: PMID 14579113, 11076396

412. HMR_6189
   HCO3- [cytosol] + prostaglandin D3 [extracellular] + S-glutathionyl-ethacrynic acid [cytosol] ⇌ HCO3- [extracellular] + prostaglandin D3 [cytosol] + S-glutathionyl-ethacrynic acid [extracellular]
   Genes: SLCO1B1
   Evidence: PMID 14579113, 11076396

413. HMR_6191
   HCO3- [cytosol] + prostaglandin E1 [extracellular] + S-glutathionyl-2-4-dinitrobenzene [cytosol] ⇌ HCO3- [extracellular] + prostaglandin E1 [cytosol] + S-glutathionyl-2-4-dinitrobenzene [extracellular]
   Genes: SLCO1B1
   Evidence: PMID 14579113, 11076396

414. HMR_6192
   HCO3- [cytosol] + prostaglandin E1 [extracellular] + S-glutathionyl-ethacrynic acid [cytosol] ⇌ HCO3- [extracellular] + prostaglandin E1 [cytosol] + S-glutathionyl-ethacrynic acid [extracellular]
   Genes: SLCO1B1
   Evidence: PMID 14579113, 11076396

415. HMR_6194
   HCO3- [cytosol] + prostaglandin E3 [extracellular] + S-glutathionyl-2-4-dinitrobenzene [cytosol] ⇌ HCO3- [extracellular] + prostaglandin E3 [cytosol] + S-glutathionyl-2-4-dinitrobenzene [extracellular]
   Genes: SLCO1B1
   Evidence: PMID 14579113, 11076396

416. HMR_6195
   HCO3- [cytosol] + prostaglandin E3 [extracellular] + S-glutathionyl-ethacrynic acid [cytosol] ⇌ HCO3- [extracellular] + prostaglandin E3 [cytosol] + S-glutathionyl-ethacrynic acid [extracellular]
   Genes: SLCO1B1
   Evidence: PMID 14579113, 11076396

417. HMR_6197
   HCO3- [cytosol] + prostaglandin F1alpha [extracellular] + S-glutathionyl-2-4-dinitrobenzene [cytosol] ⇌ HCO3- [extracellular] + prostaglandin F1alpha [cytosol] + S-glutathionyl-2-4-dinitrobenzene [extracellular]
   Genes: SLCO1B1
   Evidence: PMID 14579113, 11076396

418. HMR_6198
   HCO3- [cytosol] + prostaglandin F1alpha [extracellular] + S-glutathionyl-ethacrynic acid [cytosol] ⇌ HCO3- [extracellular] + prostaglandin F1alpha [cytosol] + S-glutathionyl-ethacrynic acid [extracellular]
   Genes: SLCO1B1
   Evidence: PMID 14579113, 11076396

419. HMR_6200
   HCO3- [cytosol] + prostaglandin F2alpha [extracellular] + S-glutathionyl-2-4-dinitrobenzene [cytosol] ⇌ HCO3- [extracellular] + prostaglandin F2alpha [cytosol] + S-glutathionyl-2-4-dinitrobenzene [extracellular]
   Genes: SLCO1B1
   Evidence: PMID 14579113, 11076396

420. HMR_6201
   HCO3- [cytosol] + prostaglandin F2alpha [extracellular] + S-glutathionyl-ethacrynic acid [cytosol] ⇌ HCO3- [extracellular] + prostaglandin F2alpha [cytosol] + S-glutathionyl-ethacrynic acid [extracellular]
   Genes: SLCO1B1
   Evidence: PMID 14579113, 11076396

421. HMR_6203
   HCO3- [cytosol] + prostaglandin F2beta [extracellular] + S-glutathionyl-2-4-dinitrobenzene [cytosol] ⇌ HCO3- [extracellular] + prostaglandin F2beta [cytosol] + S-glutathionyl-2-4-dinitrobenzene [extracellular]
   Genes: SLCO1B1
   Evidence: PMID 14579113, 11076396

422. HMR_6204
   HCO3- [cytosol] + prostaglandin F2beta [extracellular] + S-glutathionyl-ethacrynic acid [cytosol] ⇌ HCO3- [extracellular] + prostaglandin F2beta [cytosol] + S-glutathionyl-ethacrynic acid [extracellular]
   Genes: SLCO1B1
   Evidence: PMID 14579113, 11076396

423. HMR_6206
   HCO3- [cytosol] + prostaglandin G2 [extracellular] + S-glutathionyl-2-4-dinitrobenzene [cytosol] ⇌ HCO3- [extracellular] + prostaglandin G2 [cytosol] + S-glutathionyl-2-4-dinitrobenzene [extracellular]
   Genes: SLCO1B1
   Evidence: PMID 14579113, 11076396

424. HMR_6207
   HCO3- [cytosol] + prostaglandin G2 [extracellular] + S-glutathionyl-ethacrynic acid [cytosol] ⇌ HCO3- [extracellular] + prostaglandin G2 [cytosol] + S-glutathionyl-ethacrynic acid [extracellular]
   Genes: SLCO1B1
   Evidence: PMID 14579113, 11076396

425. HMR_6209
   HCO3- [cytosol] + prostaglandin H2 [extracellular] + S-glutathionyl-2-4-dinitrobenzene [cytosol] ⇌ HCO3- [extracellular] + prostaglandin H2 [cytosol] + S-glutathionyl-2-4-dinitrobenzene [extracellular]
   Genes: SLCO1B1
   Evidence: PMID 14579113, 11076396

426. HMR_6210
   HCO3- [cytosol] + prostaglandin H2 [extracellular] + S-glutathionyl-ethacrynic acid [cytosol] ⇌ HCO3- [extracellular] + prostaglandin H2 [cytosol] + S-glutathionyl-ethacrynic acid [extracellular]
   Genes: SLCO1B1
   Evidence: PMID 14579113, 11076396

427. HMR_6212
   HCO3- [cytosol] + prostaglandin I2 [extracellular] + S-glutathionyl-2-4-dinitrobenzene [cytosol] ⇌ HCO3- [extracellular] + prostaglandin I2 [cytosol] + S-glutathionyl-2-4-dinitrobenzene [extracellular]
   Genes: SLCO1B1
   Evidence: PMID 14579113, 11076396

428. HMR_6213
   HCO3- [cytosol] + prostaglandin I2 [extracellular] + S-glutathionyl-ethacrynic acid [cytosol] ⇌ HCO3- [extracellular] + prostaglandin I2 [cytosol] + S-glutathionyl-ethacrynic acid [extracellular]
   Genes: SLCO1B1
   Evidence: PMID 14579113, 11076396

429. Transport of Phosphoenolpyruvate (PEPtr), EC 1.5.1.2
   HCO3- [extracellular] + PEP [cytosol] ⇌ HCO3- [cytosol] + PEP [extracellular]

430. HMR_1878
   HCO3- [cytosol] + taurocholate [extracellular] → HCO3- [extracellular] + taurocholate [cytosol]
   Genes: SLCO1A2 or SLCO4A1 or SLCO1B3 or SLCO1B1

431. Folate Transport by OATP (FOLOATPtc)
   folate [extracellular] + HCO3- [cytosol] ⇌ folate [cytosol] + HCO3- [extracellular]
   Genes: SLCO1A2 or SLCO1B1

432. Folate Transport by Oats (FOLOAT2tc)
   folate [extracellular] + sulfate [cytosol] ⇌ folate [cytosol] + sulfate [extracellular]
   Genes: SLC22A7 or SLC22A8 or SLC22A11

433. HMR_1914
   HCO3- [cytosol] + sulfate [extracellular] → HCO3- [extracellular] + sulfate [cytosol]
   Genes: SLC26A3 or SLC26A8 or SLC26A1 or SLC26A7 or SLC26A2 or SLC26A9 or SLC26A11
   Evidence: PMID 12759755

434. Transport of Deoxycholate, Antiport with Bicarbonate (C04483t2)
   3alpha,12alpha-dihydroxy-5beta-cholanate [cytosol] + HCO3- [extracellular] ⇌ HCO3- [cytosol] + 3alpha,12alpha-dihydroxy-5beta-cholanate [extracellular]
   Evidence: PMID 9334206

435. HMR_4946
   2 HCO3- [cytosol] + sulfate [extracellular] → 2 HCO3- [extracellular] + sulfate [cytosol]
   Genes: SLC26A3 or SLC26A8 or SLC26A1 or SLC26A7 or SLC26A2 or SLC26A9 or SLC26A11
   Evidence: PMID 12759755

436. Transport of Taurodeoxycholate, Antiport with Bicarbonate (C05463t2)
   HCO3- [extracellular] + taurodeoxycholate [cytosol] ⇌ HCO3- [cytosol] + taurodeoxycholate [extracellular]
   Evidence: PMID 9334206

437. HMR_5432
   HCO3- [cytosol] + Na+ [cytosol] → HCO3- [extracellular] + Na+ [extracellular]
   Genes: SLC4A7

438. Transport of 5Beta-Cholestane-3Alpha, 7Alpha, 12Alpha, 24S, 25-Pentol, Atiport with Bicarbonate (CE1273t2)
   HCO3- [extracellular] + 5beta-cholestane-3alpha,7alpha,12alpha,24s,25-pentol [cytosol] ⇌ HCO3- [cytosol] + 5beta-cholestane-3alpha,7alpha,12alpha,24s,25-pentol [extracellular]
   Evidence: PMID 9334206

439. HMR_5448
   HCO3- [cytosol] + 2 Na+ [cytosol] → HCO3- [extracellular] + 2 Na+ [extracellular]
   Genes: SLC4A4 or SLC4A5
   Evidence: PMID 14722772

440. Malonate Transport, Antiport with Bicarbonate (HC00319t2)
   HCO3- [extracellular] + malonate [cytosol] ⇌ HCO3- [cytosol] + malonate [extracellular]
   Evidence: PMID 3627105

441. HMR_6096
   HCO3- [cytosol] + thyroxine [extracellular] → HCO3- [extracellular] + thyroxine [cytosol]
   Genes: SLCO1A2 or SLCO4A1 or SLCO1B1 or SLCO1C1

442. 12-Dehydrocholic acid transport via bicarbonate countertransport (12DHCHOLt)
   HCO3- [cytosol] + 12-Dehydrocholic acid; 12-Oxodeoxycholic acid; 12oxo-3alpha,7alpha-Dihydroxy-5beta-cholan-24-oic acid [extracellular] ⇌ HCO3- [extracellular] + 12-Dehydrocholic acid; 12-Oxodeoxycholic acid; 12oxo-3alpha,7alpha-Dihydroxy-5beta-cholan-24-oic acid [cytosol]
   Genes: SLCO1B3 or SLCO1B1 or SLC51A or SLC51B
   Evidence: PMID 25210150, 26579438

443. 12-Dehydrocholic acid ABC bile acid transporter (12DHCHOLabc)
   ATP [cytosol] + H2O [cytosol] + 12-Dehydrocholic acid; 12-Oxodeoxycholic acid; 12oxo-3alpha,7alpha-Dihydroxy-5beta-cholan-24-oic acid [cytosol] → ADP [cytosol] + H+ [cytosol] + Pi [cytosol] + 12-Dehydrocholic acid; 12-Oxodeoxycholic acid; 12oxo-3alpha,7alpha-Dihydroxy-5beta-cholan-24-oic acid [extracellular]
   Genes: ABCC2 or ABCB11 or ABCC3 or ABCC4 or ENSG00000276582
   Evidence: PMID 25210150, 26579438, 23506869

444. 12-Dehydrocholic acid transport via sodium cotransport (12DHCHOLt2)
   2 Na+ [extracellular] + 12-Dehydrocholic acid; 12-Oxodeoxycholic acid; 12oxo-3alpha,7alpha-Dihydroxy-5beta-cholan-24-oic acid [extracellular] → 2 Na+ [cytosol] + 12-Dehydrocholic acid; 12-Oxodeoxycholic acid; 12oxo-3alpha,7alpha-Dihydroxy-5beta-cholan-24-oic acid [cytosol]
   Genes: SLC10A1 or SLC10A2
   Evidence: PMID 25210150, 26579438

445. 3-Dehydrochenodeoxycholic acid transport via bicarbonate countertransport (3DHCDCHOLt)
   HCO3- [cytosol] + 3-Dehydrochenodeoxychollyc acid; 7oxo-3alpha-hydroxy-5beta-cholan-24-oic acid [extracellular] ⇌ HCO3- [extracellular] + 3-Dehydrochenodeoxychollyc acid; 7oxo-3alpha-hydroxy-5beta-cholan-24-oic acid [cytosol]
   Genes: SLCO1B3 or SLCO1B1 or SLC51A or SLC51B
   Evidence: PMID 25210150, 26579438

446. 3-Dehydrochenodeoxycholic acid ABC bile acid transporter (3DHCDCHOLabc)
   ATP [cytosol] + H2O [cytosol] + 3-Dehydrochenodeoxychollyc acid; 7oxo-3alpha-hydroxy-5beta-cholan-24-oic acid [cytosol] → ADP [cytosol] + H+ [cytosol] + Pi [cytosol] + 3-Dehydrochenodeoxychollyc acid; 7oxo-3alpha-hydroxy-5beta-cholan-24-oic acid [extracellular]
   Genes: ABCC2 or ABCB11 or ABCC3 or ABCC4 or ENSG00000276582
   Evidence: PMID 25210150, 26579438, 23506869

447. 3-Dehydrochenodeoxycholic acid transport via sodium cotransport (3DHCDCHOLt2)
   2 Na+ [extracellular] + 3-Dehydrochenodeoxychollyc acid; 7oxo-3alpha-hydroxy-5beta-cholan-24-oic acid [extracellular] → 2 Na+ [cytosol] + 3-Dehydrochenodeoxychollyc acid; 7oxo-3alpha-hydroxy-5beta-cholan-24-oic acid [cytosol]
   Genes: SLC10A1 or SLC10A2
   Evidence: PMID 25210150, 26579438

448. 3-Dehydrocholic acid  transport via bicarbonate countertransport (3DHCHOLt)
   HCO3- [cytosol] + 3-Dehydrocholic acid; 3oxo-7alpha,12alpha-Dihydroxy-5beta-cholan-24-oic acid [extracellular] ⇌ HCO3- [extracellular] + 3-Dehydrocholic acid; 3oxo-7alpha,12alpha-Dihydroxy-5beta-cholan-24-oic acid [cytosol]
   Genes: SLCO1B3 or SLCO1B1 or SLC51A or SLC51B
   Evidence: PMID 25210150, 26579438

449. 3-Dehydrocholic acid  ABC bile acid transporter (3DHCHOLabc)
   ATP [cytosol] + H2O [cytosol] + 3-Dehydrocholic acid; 3oxo-7alpha,12alpha-Dihydroxy-5beta-cholan-24-oic acid [cytosol] → ADP [cytosol] + H+ [cytosol] + Pi [cytosol] + 3-Dehydrocholic acid; 3oxo-7alpha,12alpha-Dihydroxy-5beta-cholan-24-oic acid [extracellular]
   Genes: ABCC2 or ABCB11 or ABCC3 or ABCC4 or ENSG00000276582
   Evidence: PMID 25210150, 26579438, 23506869

450. 3-Dehydrocholic acid  transport via sodium cotransport (3DHCHOLt2)
   2 Na+ [extracellular] + 3-Dehydrocholic acid; 3oxo-7alpha,12alpha-Dihydroxy-5beta-cholan-24-oic acid [extracellular] → 2 Na+ [cytosol] + 3-Dehydrocholic acid; 3oxo-7alpha,12alpha-Dihydroxy-5beta-cholan-24-oic acid [cytosol]
   Genes: SLC10A1 or SLC10A2
   Evidence: PMID 25210150, 26579438

451. 3-dehydro-deoxycholic acid transport via bicarbonate countertransport (3DHDCAt)
   HCO3- [cytosol] + 3-dehydro-Deoxycholate [extracellular] ⇌ HCO3- [extracellular] + 3-dehydro-Deoxycholate [cytosol]
   Genes: SLCO1B3 or SLCO1B1 or SLC51A or SLC51B
   Evidence: PMID 25210150, 26579438

452. 3-dehydro-deoxycholic acid ABC bile acid transporter (3DHDCAabc)
   ATP [cytosol] + H2O [cytosol] + 3-dehydro-Deoxycholate [cytosol] → ADP [cytosol] + H+ [cytosol] + Pi [cytosol] + 3-dehydro-Deoxycholate [extracellular]
   Genes: ABCC2 or ABCB11 or ABCC3 or ENSG00000276582
   Evidence: PMID 25210150, 26579438

453. 3-dehydro-deoxycholic acid transport via sodium cotransport (3DHDCAt2)
   2 Na+ [extracellular] + 3-dehydro-Deoxycholate [extracellular] → 2 Na+ [cytosol] + 3-dehydro-Deoxycholate [cytosol]
   Genes: SLC10A1 or SLC10A2
   Evidence: PMID 25210150, 26579438

454. 3-dehydro-lithocholic acid transport via bicarbonate countertransport (3DHLCAt)
   HCO3- [cytosol] + 3-dehydro-Lithocholate [extracellular] ⇌ HCO3- [extracellular] + 3-dehydro-Lithocholate [cytosol]
   Genes: SLCO1B3 or SLCO1B1 or SLC51A or SLC51B
   Evidence: PMID 25210150, 26579438

455. 3-dehydro-lithocholic acid ABC bile acid transporter (3DHLCAabc)
   ATP [cytosol] + H2O [cytosol] + 3-dehydro-Lithocholate [cytosol] → ADP [cytosol] + H+ [cytosol] + Pi [cytosol] + 3-dehydro-Lithocholate [extracellular]
   Genes: ABCC2 or ABCB11 or ABCC3 or ENSG00000276582
   Evidence: PMID 25210150, 26579438

456. 3-dehydro-lithocholic acid transport via sodium cotransport (3DHLCAt2)
   2 Na+ [extracellular] + 3-dehydro-Lithocholate [extracellular] → 2 Na+ [cytosol] + 3-dehydro-Lithocholate [cytosol]
   Genes: SLC10A1 or SLC10A2
   Evidence: PMID 25210150, 26579438

457. 7-Dehydrochenodeoxycholic acid transport via bicarbonate countertransport (7DHCDCHOLt)
   HCO3- [cytosol] + 7-Dehydrochenodeoxycholic acid; 7oxo-3alpha-hydroxy-5beta-cholan-24-oic acid [extracellular] ⇌ HCO3- [extracellular] + 7-Dehydrochenodeoxycholic acid; 7oxo-3alpha-hydroxy-5beta-cholan-24-oic acid [cytosol]
   Genes: SLCO1B3 or SLCO1B1 or SLC51A or SLC51B
   Evidence: PMID 25210150, 26579438

458. 7-Dehydrochenodeoxycholic acid ABC bile acid transporter (7DHCDCHOLabc)
   ATP [cytosol] + H2O [cytosol] + 7-Dehydrochenodeoxycholic acid; 7oxo-3alpha-hydroxy-5beta-cholan-24-oic acid [cytosol] → ADP [cytosol] + H+ [cytosol] + Pi [cytosol] + 7-Dehydrochenodeoxycholic acid; 7oxo-3alpha-hydroxy-5beta-cholan-24-oic acid [extracellular]
   Genes: ABCC2 or ABCB11 or ABCC3 or ABCC4 or ENSG00000276582
   Evidence: PMID 25210150, 26579438, 23506869

459. 7-Dehydrochenodeoxycholic acid transport via sodium cotransport (7DHCDCHOLt2)
   2 Na+ [extracellular] + 7-Dehydrochenodeoxycholic acid; 7oxo-3alpha-hydroxy-5beta-cholan-24-oic acid [extracellular] → 2 Na+ [cytosol] + 7-Dehydrochenodeoxycholic acid; 7oxo-3alpha-hydroxy-5beta-cholan-24-oic acid [cytosol]
   Genes: SLC10A1 or SLC10A2
   Evidence: PMID 25210150, 26579438

460. 7-Dehydrocholic acid transport via bicarbonate countertransport (7DHCHOLt)
   HCO3- [cytosol] + 7-Dehydrocholic acid; 7-Oxodeoxycholic acid; 7oxo-3alpha,12alpha-Dihydroxy-5beta-cholan-24-oic acid [extracellular] ⇌ HCO3- [extracellular] + 7-Dehydrocholic acid; 7-Oxodeoxycholic acid; 7oxo-3alpha,12alpha-Dihydroxy-5beta-cholan-24-oic acid [cytosol]
   Genes: SLCO1B3 or SLCO1B1 or SLC51A or SLC51B
   Evidence: PMID 25210150, 26579438

461. 7-Dehydrocholic acid ABC bile acid transporter (7DHCHOLabc)
   ATP [cytosol] + H2O [cytosol] + 7-Dehydrocholic acid; 7-Oxodeoxycholic acid; 7oxo-3alpha,12alpha-Dihydroxy-5beta-cholan-24-oic acid [cytosol] → ADP [cytosol] + H+ [cytosol] + Pi [cytosol] + 7-Dehydrocholic acid; 7-Oxodeoxycholic acid; 7oxo-3alpha,12alpha-Dihydroxy-5beta-cholan-24-oic acid [extracellular]
   Genes: ABCC2 or ABCB11 or ABCC3 or ABCC4 or ENSG00000276582
   Evidence: PMID 25210150, 26579438, 23506869

462. 7-Dehydrocholic acid transport via sodium cotransport (7DHCHOLt2)
   2 Na+ [extracellular] + 7-Dehydrocholic acid; 7-Oxodeoxycholic acid; 7oxo-3alpha,12alpha-Dihydroxy-5beta-cholan-24-oic acid [extracellular] → 2 Na+ [cytosol] + 7-Dehydrocholic acid; 7-Oxodeoxycholic acid; 7oxo-3alpha,12alpha-Dihydroxy-5beta-cholan-24-oic acid [cytosol]
   Genes: SLC10A1 or SLC10A2
   Evidence: PMID 25210150, 26579438

463. Cholic acid 3-sulfate transport via bicarbonate countertransport (CA3St)
   HCO3- [cytosol] + Cholic acid 3-sulfate [extracellular] ⇌ HCO3- [extracellular] + Cholic acid 3-sulfate [cytosol]
   Genes: SLCO1B3 or SLCO1B1
   Evidence: PMID 19131563

464. Cholic acid 3-sulfate ABC bile acid transporter (CA3Sabc)
   ATP [cytosol] + H2O [cytosol] + Cholic acid 3-sulfate [cytosol] → ADP [cytosol] + H+ [cytosol] + Pi [cytosol] + Cholic acid 3-sulfate [extracellular]
   Genes: ABCC2 or ABCC3 or ABCG2 or ABCC4
   Evidence: PMID 19131563, 25210150

465. Chenodeoxycholic acid 3-sulfate transport via bicarbonate countertransport (HC02220t)
   HCO3- [cytosol] + sulfochenodeoxycholate [extracellular] ⇌ HCO3- [extracellular] + sulfochenodeoxycholate [cytosol]
   Genes: SLCO1B3 or SLCO1B1
   Evidence: PMID 19131563

466. Coprostanol transport via bicarbonate countertransport (COPROSTt)
   HCO3- [cytosol] + Coprostanol [extracellular] ⇌ HCO3- [extracellular] + Coprostanol [cytosol]
   Genes: SLCO1B3 or SLCO1B1 or SLC51A or SLC51B
   Evidence: PMID 25210150, 26579438

467. Coprostanol ABC bile acid transporter (COPROSTabc)
   ATP [cytosol] + H2O [cytosol] + Coprostanol [cytosol] → ADP [cytosol] + H+ [cytosol] + Pi [cytosol] + Coprostanol [extracellular]
   Genes: ABCC2 or ABCB11 or ABCC3 or ABCC4 or ENSG00000276582
   Evidence: PMID 25210150, 26579438, 23506869

468. Coprostanol transport via sodium cotransport (COPROSTt2)
   2 Na+ [extracellular] + Coprostanol [extracellular] → 2 Na+ [cytosol] + Coprostanol [cytosol]
   Genes: SLC10A1 or SLC10A2
   Evidence: PMID 25210150, 26579438

469. Deoxycholic acid 3-sulfate transport via bicarbonate countertransport (DCA3St)
   HCO3- [cytosol] + Deoxycholic acid 3-sulfate [extracellular] ⇌ HCO3- [extracellular] + Deoxycholic acid 3-sulfate [cytosol]
   Genes: SLCO1B3 or SLCO1B1
   Evidence: PMID 19131563

470. Deoxycholic acid 3-sulfate ABC bile acid transporter (DCA3Sabc)
   ATP [cytosol] + H2O [cytosol] + Deoxycholic acid 3-sulfate [cytosol] → ADP [cytosol] + H+ [cytosol] + Pi [cytosol] + Deoxycholic acid 3-sulfate [extracellular]
   Genes: ABCC2 or ABCC3 or ABCG2 or ABCC4
   Evidence: PMID 19131563, 25210150

471. Glycocholic acid 3-sulfate transport via bicarbonate countertransport (GCA3St)
   HCO3- [cytosol] + Glycocholic acid 3-sulfate [extracellular] ⇌ HCO3- [extracellular] + Glycocholic acid 3-sulfate [cytosol]
   Genes: SLCO1B3 or SLCO1B1
   Evidence: PMID 19131563

472. Glycocholic acid 3-sulfate ABC bile acid transporter (GCA3Sabc)
   ATP [cytosol] + H2O [cytosol] + Glycocholic acid 3-sulfate [cytosol] → ADP [cytosol] + H+ [cytosol] + Pi [cytosol] + Glycocholic acid 3-sulfate [extracellular]
   Genes: ABCC2 or ABCC3 or ABCG2 or ABCC4
   Evidence: PMID 19131563, 25210150

473. Glycochenodeoxycholic acid 3-sulfate via bicarbonate countertransport (GCDCA3St)
   HCO3- [cytosol] + Glycochenodeoxycholic acid 3-sulfate [extracellular] ⇌ HCO3- [extracellular] + Glycochenodeoxycholic acid 3-sulfate [cytosol]
   Genes: SLCO1B3 or SLCO1B1
   Evidence: PMID 19131563

474. Glycochenodeoxycholic acid 3-sulfate ABC bile acid transporter (GCDCA3Sabc)
   ATP [cytosol] + H2O [cytosol] + Glycochenodeoxycholic acid 3-sulfate [cytosol] → ADP [cytosol] + H+ [cytosol] + Pi [cytosol] + Glycochenodeoxycholic acid 3-sulfate [extracellular]
   Genes: ABCC2 or ABCC3 or ABCG2 or ABCC4
   Evidence: PMID 19131563, 25210150

475. Glycodeoxycholic acid 3-sulfate via bicarbonate countertransport (GDCA3St)
   HCO3- [cytosol] + Glycodeoxycholic acid 3-sulfate [extracellular] ⇌ HCO3- [extracellular] + Glycodeoxycholic acid 3-sulfate [cytosol]
   Genes: SLCO1B3 or SLCO1B1
   Evidence: PMID 19131563

476. Glycodeoxycholic acid 3-sulfate ABC bile acid transporter (GDCA3Sabc)
   ATP [cytosol] + H2O [cytosol] + Glycodeoxycholic acid 3-sulfate [cytosol] → ADP [cytosol] + H+ [cytosol] + Pi [cytosol] + Glycodeoxycholic acid 3-sulfate [extracellular]
   Genes: ABCC2 or ABCC3 or ABCG2 or ABCC4
   Evidence: PMID 19131563, 25210150

477. Glycoursodeoxycholic acid 3-sulfate via bicarbonate countertransport (GUDCA3St)
   HCO3- [cytosol] + Glycoursodeoxycholic acid 3-sulfate [extracellular] ⇌ HCO3- [extracellular] + Glycoursodeoxycholic acid 3-sulfate [cytosol]
   Genes: SLCO1B3 or SLCO1B1
   Evidence: PMID 19131563

478. Glycoursodeoxycholic acid 3-sulfate ABC bile acid transporter (GUDCA3Sabc)
   ATP [cytosol] + H2O [cytosol] + Glycoursodeoxycholic acid 3-sulfate [cytosol] → ADP [cytosol] + H+ [cytosol] + Pi [cytosol] + Glycoursodeoxycholic acid 3-sulfate [extracellular]
   Genes: ABCC2 or ABCC3 or ABCG2 or ABCC4
   Evidence: PMID 19131563, 25210150